One subsystem of SRR9220794.asm1 (Gibbons-Lab/2021_microbiome_course_data), a genome-scale metabolic model of an organism or community that the file does not name: 8 reactions and 3 genes.
The model file names no subsystems; reactions are grouped by the subsystem or pathway that their identifiers have in BiGG, VMH, KEGG or MetaCyc, so a group may be only a fragment of its pathway.

reaction | equation | compartment | EC | gene rule | PMID
FMN dependent monooxygenase  ethanesulfonate | Ethanesulfonate + Flavin mononucleotide reduced C17H21N4O9P + O2 -> Acetaldehyde + FMN C17H19N4O9P + H2O + H+ + Sulfite | cytosol | - | k141_21_27 | -
Sulfite reductase  NADPH2 | 3 H2O + Hydrogen sulfide + 3 NADP+ <-> 5 H+ + 3 NADPH + Sulfite | cytosol | 1.8.1.2 | k141_58_110 or k141_58_111 | -
FMN dependent monooxygenase  butanesulfonate | Butanesulfonate + Flavin mononucleotide reduced C17H21N4O9P + O2 -> Butanal + FMN C17H19N4O9P + H2O + H+ + Sulfite | cytosol | - | k141_21_27 | -
FMN dependent monooxygenase  hexanesulfonate | Flavin mononucleotide reduced C17H21N4O9P + Hexanesulfonate + O2 -> FMN C17H19N4O9P + H2O + H+ + Hexanal + Sulfite | cytosol | - | k141_21_27 | -
FMN dependent monooxygenase  taurine | Flavin mononucleotide reduced C17H21N4O9P + O2 + Taurine -> Aminoacetaldehyde C2H5NO + FMN C17H19N4O9P + H2O + H+ + Sulfite | cytosol | - | k141_21_27 | -
FMN dependent monooxygenase  sulfoacetate | Flavin mononucleotide reduced C17H21N4O9P + O2 + Sulfoacetate -> FMN C17H19N4O9P + Glyoxylate + H2O + H+ + Sulfite | cytosol | - | k141_21_27 | -
FMN dependent monooxygenase  isethionate | Flavin mononucleotide reduced C17H21N4O9P + Isethionate + O2 -> FMN C17H19N4O9P + Glycolaldehyde + H2O + H+ + Sulfite | cytosol | - | k141_21_27 | -
FmnRD dependent monooxygenase  methanesulfonate | Flavin mononucleotide reduced C17H21N4O9P + Methanesulfonate + O2 -> Formaldehyde + FMN C17H19N4O9P + H2O + H+ + Sulfite | cytosol | - | k141_21_27 | -

Genes: k141_21_27, k141_58_110, k141_58_111

Subsystem: Phosphate and sulfur